Peptide metabolism in Staphylococcus aureus subsp aureus 21189
Subsystem of AGORA2 Staphylococcus aureus subsp aureus 21189, a genome-scale metabolic model of Staphylococcus aureus subsp aureus 21189, version 2.01. It holds 18 reactions and 3 genes.

1. Hydrolysis of L-alanyl-L-aspartate (ALAASP1c), EC 3.4.11.23
   L-alanyl-L-aspartate + H2O ⇌ L-alanine + L-aspartate  (cytosol)
   Genes: SA21189_RS10100 or SA21189_RS13815 or SA21189_RS10995

2. Hydrolysis of L-alanyl-L-glutamine (ALAGLN1c), EC 3.4.11.23
   L-alanyl-L-glutamine + H2O ⇌ L-alanine + L-glutamine  (cytosol)
   Genes: SA21189_RS10100 or SA21189_RS13815 or SA21189_RS10995

3. Hydrolysis of L-alanyl-L-glutamate (ALAGLU1c), EC 3.4.11.23
   L-alanyl-L-glutamate + H2O ⇌ L-alanine + L-glutamate  (cytosol)
   Genes: SA21189_RS10100 or SA21189_RS13815 or SA21189_RS10995

4. Hydrolysis of L-alanylglycine (ALAGLY1c), EC 3.4.11.23
   L-alanylglycine + H2O ⇌ L-alanine + Glycine  (cytosol)
   Genes: SA21189_RS10100 or SA21189_RS13815 or SA21189_RS10995

5. Hydrolysis of L-alanyl-L-histidine (ALAHIS1c), EC 3.4.11.23
   L-alanyl-L-histidine + H2O ⇌ L-alanine + L-histidine  (cytosol)
   Genes: SA21189_RS10100 or SA21189_RS13815 or SA21189_RS10995

6. Hydrolysis of L-alanyl-L-leucine (ALALEU1c), EC 3.4.11.23
   L-alanyl-L-leucine + H2O ⇌ L-alanine + L-leucine  (cytosol)
   Genes: SA21189_RS10100 or SA21189_RS13815 or SA21189_RS10995

7. Hydrolysis of L-alanyl-L-threonine (ALATHR1c), EC 3.4.11.23
   L-alanyl-L-threonine + H2O ⇌ L-alanine + L-threonine  (cytosol)
   Genes: SA21189_RS10100 or SA21189_RS13815 or SA21189_RS10995

8. Hydrolysis of L-methionyl-L-alanine (METALA1c), EC 3.4.11.23
   H2O + L-methionyl-L-alanine ⇌ L-alanine + L-methionine  (cytosol)
   Genes: SA21189_RS10100 or SA21189_RS13815 or SA21189_RS10995

9. Hydrolysis of Glycyl-L-methionine (GLYMET1c), EC 3.4.11.23
   Glycyl-L-methionine + H2O ⇌ Glycine + L-methionine  (cytosol)
   Genes: SA21189_RS10100 or SA21189_RS13815 or SA21189_RS10995

10. Hydrolysis of Glycyl-L-asparagine (GLYASN1c), EC 3.4.11.23
   Glycyl-L-asparagine + H2O ⇌ L-asparagine + Glycine  (cytosol)
   Genes: SA21189_RS10100 or SA21189_RS13815 or SA21189_RS10995

11. Hydrolysis of Glycyl-L-aspartate (GLYASP1c), EC 3.4.11.23
   Glycyl-L-aspartate + H2O ⇌ L-aspartate + Glycine  (cytosol)
   Genes: SA21189_RS10100 or SA21189_RS13815 or SA21189_RS10995

12. Hydrolysis of Glycyl-L-glutamine (GLYGLN1c), EC 3.4.11.23
   Glycyl-L-glutamine + H2O ⇌ L-glutamine + Glycine  (cytosol)
   Genes: SA21189_RS10100 or SA21189_RS13815 or SA21189_RS10995

13. Hydrolysis of Glycyl-L-glutamate (GLYGLU1c), EC 3.4.11.23
   Glycyl-L-glutamate + H2O ⇌ L-glutamate + Glycine  (cytosol)
   Genes: SA21189_RS10100 or SA21189_RS13815 or SA21189_RS10995

14. Hydrolysis of Glycylleucine (GLYLEUHYDROc), EC 3.4.11.2
   Glycylleucine + H2O ⇌ Glycine + L-leucine  (cytosol)
   Genes: SA21189_RS10100 or SA21189_RS13815 or SA21189_RS10995

15. Hydrolysis of Glycylphenylalanine (GLYPHEHYc), EC 3.4.11.2
   Glycylphenylalanine + H2O ⇌ Glycine + L-phenylalanine  (cytosol)
   Genes: SA21189_RS10100 or SA21189_RS13815 or SA21189_RS10995

16. Hydrolysis of Prolylglycine (GLYPROPRO1c), EC 3.4.13.18
   Glycylproline + H2O ⇌ Glycine + L-proline  (cytosol)
   Genes: SA21189_RS10100 or SA21189_RS13815 or SA21189_RS10995

17. Hydrolysis of Glycyl-L-tyrosine (GLYTYR1c), EC 3.4.11.23
   Glycyl-L-tyrosine + H2O ⇌ Glycine + L-tyrosine  (cytosol)
   Genes: SA21189_RS10100 or SA21189_RS13815 or SA21189_RS10995

18. Gly-Cys aminopeptidase (AMPTASEGC)
   Gly-Cys + H2O → L-cysteine + Glycine  (cytosol)
   Genes: SA21189_RS10100 or SA21189_RS13815 or SA21189_RS10995